Streptomycin biosynthesis in an organism or community that the file does not name
Subsystem of Anoxybacillus_SEED_model (itsamit/GCM), a genome-scale metabolic model of an organism or community that the file does not name. It holds 7 reactions and 10 genes.
The model file names no subsystems; reactions are grouped by the subsystem or pathway that their identifiers have in BiGG, VMH, KEGG or MetaCyc, so a group may be only a fragment of its pathway.

1. dTTP:alpha-D-glucose-1-phosphate thymidylyltransferase, EC 2.7.7.24
   Glucose-1-phosphate + TTP <-> PPi + dTDPglucose  (cytosol_0)
   Genes: fig|6666666.1000596.peg.275 or fig|6666666.1000596.peg.1608

2. dTDPglucose 4,6-hydro-lyase, EC 4.2.1.46
   dTDPglucose -> H2O + dTDP-4-oxo-6-deoxy-D-glucose  (cytosol_0)
   Genes: fig|6666666.1000596.peg.277

3. dTDP-4-dehydro-6-deoxy-D-glucose 3,5-epimerase, EC 5.1.3.13
   dTDP-4-oxo-6-deoxy-D-glucose <-> dTDP-4-oxo-L-rhamnose  (cytosol_0)
   Genes: fig|6666666.1000596.peg.276

4. dTDP-6-deoxy-L-mannose:NADP+ 4-oxidoreductase, EC 1.1.1.133
   NADP + dTDP-rhamnose <-> NADPH + H+ + dTDP-4-oxo-L-rhamnose  (cytosol_0)
   Genes: fig|6666666.1000596.peg.278 or fig|6666666.1000596.peg.278

5. 1D myo Inositol 3 phosphate phosphohydrolase, EC 3.1.3.25
   H2O + Inositol -> Phosphate + L-Inositol  (cytosol_0)
   Genes: fig|6666666.1000596.peg.4729 or fig|6666666.1000596.peg.4704

6. ATP:streptomycin 6-phosphotransferase, EC 2.7.1.72
   ATP + Streptomycin <-> ADP + Streptomycin 6-phosphate  (cytosol_0)
   Genes: fig|6666666.1000596.peg.2081

7. ATP:D-glucose 6-phosphotransferase, EC 2.7.1.1, 2.7.1.2
   ATP + D-Glucose <-> ADP + H+ + D-glucose-6-phosphate  (cytosol_0)
   Genes: fig|6666666.1000596.peg.4499 or fig|6666666.1000596.peg.3230